Flavonoid, isoflavonoid, and polyphenol metabolism in Streptococcus mutans TCI 268
Subsystem of AGORA2 Streptococcus mutans TCI 268, a genome-scale metabolic model of Streptococcus mutans TCI 268, version 2.01. It holds 15 reactions and 15 genes.

1. S-Adenosyl-L-methionine:zymosterol C-methyltransferase (AMZMT)
   S-Adenosyl-L-methionine + zymosterol <-> S-Adenosyl-L-homocysteine + Fecosterol + H+  (cytosol)
   Genes: I6L88_RS04600 or KC3_RS0104085

2. S-Adenosyl-L-methionine: Cycloartenol Methyltransferase (CARTNLMT)
   S-Adenosyl-L-methionine + Cycloartenol <-> 24-Methylenecycloartanol + S-Adenosyl-L-homocysteine + H+  (cytosol)
   Genes: KC3_RS0104085 or I6L88_RS04600

3. hydroxycinnamoyl-CoA:anthocyanidin 3,5-diglucoside 5-O-glucoside-6-O-hydroxycinnamoyltransferase (HCCOAHCLT)
   Caffeoyl-CoA + Pelargonidin 3,5-di-beta-D-glucoside <-> CoA + H+ + Pelargonidin 3-glucoside 5-caffeoylglucoside  (cytosol)
   Genes: KC3_RS0107105

4. hydroxycinnamoyl-CoA:anthocyanidin 3,5-diglucoside 5-O-glucoside-6-O-hydroxycinnamoyltransferase (HCCOAHCMLT)
   Caffeoyl-CoA + Delphinidin 3,5-diglucoside <-> CoA + Delphinidin 3-glucoside 5-caffoyl-glucoside + H+  (cytosol)
   Genes: KC3_RS0107105

5. hydroxycinnamoyl-CoA:anthocyanidin 3,5-diglucoside 5-O-glucoside-6-O-hydroxycinnamoyltransferase (HCCOAHCT)
   4-coumaroyl-CoA(4-) + Pelargonidin 3,5-di-beta-D-glucoside <-> Pelargonidin 3-O-beta-D-glucoside 5-O-(6-coumaroyl-beta-D-glucoside) + CoA  (cytosol)
   Genes: KC3_RS0107105

6. hydroxycinnamoyl-CoA:anthocyanidin 3,5-diglucoside 5-O-glucoside-6-O-hydroxycinnamoyltransferase (HCLCOAHCT)
   4-coumaroyl-CoA(4-) + Delphinidin 3,5-diglucoside <-> Delphinidin 3-O-beta-D-glucoside 5-O-(6-coumaroyl-beta-D-glucoside) + CoA  (cytosol)
   Genes: KC3_RS0107105

7. hydroxycinnamoyl-CoA:anthocyanidin 3,5-diglucoside 5-O-glucoside-6-O-hydroxycinnamoyltransferase (HCMLCOAHCLT)
   Caffeoyl-CoA + Cyanin <-> Cyanidin 3-glucoside 5-caffeoylglucoside + CoA + H+  (cytosol)
   Genes: KC3_RS0107105

8. hydroxycinnamoyl-CoA:anthocyanidin 3,5-diglucoside 5-O-glucoside-6-O-hydroxycinnamoyltransferase (HCMLCOAHCT)
   4-coumaroyl-CoA(4-) + Cyanin <-> Cyanidin 3-O-beta-D-glucoside 5-O-(6-coumaroyl-beta-D-glucoside) + CoA  (cytosol)
   Genes: KC3_RS0107105

9. (R)-mandelate:NAD+ 2-oxidoreductase (MNDLTOR)
   NAD+ + (R)-Mandelate <-> Benzoylformate + H+ + NADH  (cytosol)
   Genes: KC3_RS0104280 or I6L88_RS04405

10. (R)-(+)-Citronellal:NAD+ Oxidoreductase (RCTRNLOR)
   H2O + NAD+ + (R)-(+)-Citronellal <-> Citronellate + 2 H+ + NADH  (cytosol)
   Genes: I6L88_RS04405 or KC3_RS0104280

11. (S)-(-)-Citronellal:NAD+ Oxidoreductase (SCTRNLOR)
   H2O + NAD+ + (S)-3,7-Dimethyloct-6-enal <-> Citronellate + 2 H+ + NADH  (cytosol)
   Genes: KC3_RS0104280 or I6L88_RS04405

12. thiomorpholine-3-carboxylate:NADP+ 5,6-oxidoreductase (TMCOR)
   NADP+ + Thiomorpholine 3-carboxylate <-> 3,4-Dehydrothiomorpholine-3-carboxylate + H+ + NADPH  (cytosol)
   Genes: WP_019320618.1 or WP_002269739.1 or I6L88_RS03975 or WP_019320733.1

13. thiomorpholine-3-carboxylate:NAD+ 5,6-oxidoreductase (TMRPNCOR)
   NAD+ + Thiomorpholine 3-carboxylate <-> 3,4-Dehydrothiomorpholine-3-carboxylate + H+ + NADH  (cytosol)
   Genes: WP_019320733.1 or I6L88_RS03975 or WP_002269739.1 or WP_019320618.1

14. violaxanthin-neoxanthin isomerase (epoxide-opening) (VXNTHNNI)
   Violaxanthin <-> Neoxanthin  (cytosol)
   Genes: WP_019320693.1 or WP_002267816.1 or WP_002266686.1 or WP_002263410.1 or KC3_RS0102555 or WP_019320692.1

15. violaxanthin-neoxanthin isomerase (epoxide-opening) (VXTHNNXI)
   9-cis-Neoxanthin <-> 9-cis-Violaxanthin  (cytosol)
   Genes: KC3_RS0102555 or WP_019320692.1 or WP_019320693.1 or WP_002267816.1 or WP_002266686.1 or WP_002263410.1